One subsystem of Lactobacillus kunkeei strain LAko (Tjmoutinho/Lactobacillus), a genome-scale metabolic model of Apilactobacillus kunkeei: 7 reactions and 2 genes.
The model file names no subsystems; reactions are grouped by the subsystem or pathway that their identifiers have in BiGG, VMH, KEGG or MetaCyc, so a group may be only a fragment of its pathway.

reaction | equation | compartment | EC | gene rule | PMID
L-Tyrosine:2-oxoglutarate aminotransferase | 2-Oxoglutarate + L-Tyrosine <-> L-Glutamate + p-hydroxyphenylpyruvate | cytosol | 2.6.1.1, 2.6.1.5, 2.6.1.57 | 148814_._8_._peg_._1093 or 148814_._8_._peg_._20 | -
all-trans-octaprenyl-diphosphate:4-hydroxybenzoate 3-octaprenyltransferase | 4-Hydroxybenzoate + Farnesylfarnesylgeraniol -> PPi + H+ + 3-Octaprenyl-4-hydroxybenzoate | cytosol | 2.5.1.-, 2.5.1.39 | - | -
3-octaprenyl-4-hydroxybenzoate carboxy-lyase | H+ + 3-Octaprenyl-4-hydroxybenzoate -> CO2 + 2-Octaprenylphenol | cytosol | 4.1.1.- | - | -
rxn03397_c | S-Adenosyl-L-methionine + 2-Octaprenyl-6-methoxy-1,4-benzoquinone -> S-Adenosyl-homocysteine + H+ + 2-Octaprenyl-3-methyl-6-methoxy-1,4-benzoquinone | cytosol | 2.1.1.201 | - | -
2-Octaprenyl-3-methyl-6-methoxy-1,4-benzoquinone ,NADPH2:oxygen oxidoreductase | NADPH + O2 + H+ + 2-Octaprenyl-3-methyl-6-methoxy-1,4-benzoquinone -> H2O + NADP + 2-Octaprenyl-3-methyl-5-hydroxy-6-methoxy-1,4-benzoquinone | cytosol | 1.14.13.- | - | -
3-demethylubiquinone-9 3-o-methyltransferase | S-Adenosyl-L-methionine + 2-Octaprenyl-3-methyl-5-hydroxy-6-methoxy-1,4-benzoquinone -> S-Adenosyl-homocysteine + H+ + Ubiquinone-8 | cytosol | 2.1.1.64 | - | -
S-adenosyl-L-methionine:3-(all-trans-octaprenyl)benzene-1,2-diol 2-O-methyltransferase | S-Adenosyl-L-methionine + 2-Octaprenyl-6-hydroxyphenol -> S-Adenosyl-homocysteine + H+ + 2-Octaprenyl-6-methoxyphenol | cytosol | 2.1.1.222 | - | -

Subsystem: Ubiquinone and other terpenoid-quinone biosynthesis